One subsystem of ecModel_batch (SysBioChalmers/EnzymeConstrained_humanModels), a genome-scale metabolic model of Homo sapiens: 178 reactions and 45 genes.

1. (arm)
   [protein]-L-lysine + SAM → pmet_HMR_8025  (nucleus)
   Genes: (KMT2C and KMT2B) or (KMT2C and KMT2D) or KMT2E or SETD1A or SUV39H1 or DOT1L or EZH2 or EZH1 or NSD2 or KMT5B or ASH1L or KMT2A or KMT5C or SETDB2 or SETD1B or SETDB1 or ENSG00000145391 or NSD3 or SUV39H2 or NSD1 or SETMAR or EHMT1 or SETD2 or KMT5A or EHMT2

2. (No1)
   0.045537 prot_Q8NEZ4 [extracellular] + 0.045537 prot_Q9UMN6 [extracellular] + pmet_HMR_8025 [nucleus] → H+ [nucleus] + histone-N6-methyl-L-lysine [nucleus] + SAH [nucleus]
   Genes: KMT2C and KMT2B

3. (arm)
   histone-N6-methyl-L-lysine + SAM → pmet_HMR_8026  (nucleus)
   Genes: (KMT2C and KMT2B) or (KMT2C and KMT2D) or KMT2E or SETD1A or SUV39H1 or DOT1L or EZH2 or EZH1 or NSD2 or KMT5B or ASH1L or KMT2A or KMT5C or SETDB2 or SETD1B or SETDB1 or ENSG00000145391 or NSD3 or SUV39H2 or NSD1 or SETMAR or EHMT1 or SETD2 or KMT5A or EHMT2

4. (No1)
   0.045537 prot_Q8NEZ4 [extracellular] + 0.045537 prot_Q9UMN6 [extracellular] + pmet_HMR_8026 [nucleus] → [protein]-N6,N6-dimethyl-L-lysine [nucleus] + H+ [nucleus] + SAH [nucleus]
   Genes: KMT2C and KMT2B

5. (arm)
   [protein]-N6,N6-dimethyl-L-lysine + SAM → pmet_HMR_8027  (nucleus)
   Genes: (KMT2C and KMT2B) or (KMT2C and KMT2D) or KMT2E or SETD1A or SUV39H1 or DOT1L or EZH2 or EZH1 or NSD2 or KMT5B or ASH1L or KMT2A or KMT5C or SETDB2 or SETD1B or SETDB1 or ENSG00000145391 or NSD3 or SUV39H2 or NSD1 or SETMAR or EHMT1 or SETD2 or KMT5A or EHMT2

6. (No1)
   0.045537 prot_Q8NEZ4 [extracellular] + 0.045537 prot_Q9UMN6 [extracellular] + pmet_HMR_8027 [nucleus] → [protein]-N6,N6,N6-trimethyl-L-lysine [nucleus] + H+ [nucleus] + SAH [nucleus]
   Genes: KMT2C and KMT2B

7. (No2)
   0.045537 prot_Q8NEZ4 [extracellular] + 0.045537 prot_O14686 [extracellular] + pmet_HMR_8027 [nucleus] → [protein]-N6,N6,N6-trimethyl-L-lysine [nucleus] + H+ [nucleus] + SAH [nucleus]
   Genes: KMT2C and KMT2D

8. (No3)
   0.045537 prot_Q8IZD2 [extracellular] + pmet_HMR_8027 [nucleus] → [protein]-N6,N6,N6-trimethyl-L-lysine [nucleus] + H+ [nucleus] + SAH [nucleus]
   Genes: KMT2E

9. (No4)
   0.045537 prot_O15047 [extracellular] + pmet_HMR_8027 [nucleus] → [protein]-N6,N6,N6-trimethyl-L-lysine [nucleus] + H+ [nucleus] + SAH [nucleus]
   Genes: SETD1A

10. (No5)
   0.045537 prot_O43463 [extracellular] + pmet_HMR_8027 [nucleus] → [protein]-N6,N6,N6-trimethyl-L-lysine [nucleus] + H+ [nucleus] + SAH [nucleus]
   Genes: SUV39H1

11. (No6)
   0.045537 prot_Q8TEK3 [extracellular] + pmet_HMR_8027 [nucleus] → [protein]-N6,N6,N6-trimethyl-L-lysine [nucleus] + H+ [nucleus] + SAH [nucleus]
   Genes: DOT1L

12. (No7)
   0.045537 prot_Q15910 [extracellular] + pmet_HMR_8027 [nucleus] → [protein]-N6,N6,N6-trimethyl-L-lysine [nucleus] + H+ [nucleus] + SAH [nucleus]
   Genes: EZH2

13. (No8)
   0.045537 prot_Q92800 [extracellular] + pmet_HMR_8027 [nucleus] → [protein]-N6,N6,N6-trimethyl-L-lysine [nucleus] + H+ [nucleus] + SAH [nucleus]
   Genes: EZH1

14. (No9)
   0.045537 prot_O96028 [extracellular] + pmet_HMR_8027 [nucleus] → [protein]-N6,N6,N6-trimethyl-L-lysine [nucleus] + H+ [nucleus] + SAH [nucleus]
   Genes: NSD2

15. (No10)
   0.045537 prot_Q4FZB7 [extracellular] + pmet_HMR_8027 [nucleus] → [protein]-N6,N6,N6-trimethyl-L-lysine [nucleus] + H+ [nucleus] + SAH [nucleus]
   Genes: KMT5B

16. (No11)
   0.045537 prot_Q9NR48 [extracellular] + pmet_HMR_8027 [nucleus] → [protein]-N6,N6,N6-trimethyl-L-lysine [nucleus] + H+ [nucleus] + SAH [nucleus]
   Genes: ASH1L

17. (No12)
   0.045537 prot_Q03164 [extracellular] + pmet_HMR_8027 [nucleus] → [protein]-N6,N6,N6-trimethyl-L-lysine [nucleus] + H+ [nucleus] + SAH [nucleus]
   Genes: KMT2A

18. (No13)
   0.045537 prot_Q86Y97 [extracellular] + pmet_HMR_8027 [nucleus] → [protein]-N6,N6,N6-trimethyl-L-lysine [nucleus] + H+ [nucleus] + SAH [nucleus]
   Genes: KMT5C

19. (No14)
   0.045537 prot_Q96T68 [extracellular] + pmet_HMR_8027 [nucleus] → [protein]-N6,N6,N6-trimethyl-L-lysine [nucleus] + H+ [nucleus] + SAH [nucleus]
   Genes: SETDB2

20. (No15)
   0.045537 prot_Q9UPS6 [extracellular] + pmet_HMR_8027 [nucleus] → [protein]-N6,N6,N6-trimethyl-L-lysine [nucleus] + H+ [nucleus] + SAH [nucleus]
   Genes: SETD1B

21. (No16)
   0.045537 prot_Q15047 [extracellular] + pmet_HMR_8027 [nucleus] → [protein]-N6,N6,N6-trimethyl-L-lysine [nucleus] + H+ [nucleus] + SAH [nucleus]
   Genes: SETDB1

22. (No17)
   0.045537 prot_Q8WTS6 [extracellular] + pmet_HMR_8027 [nucleus] → [protein]-N6,N6,N6-trimethyl-L-lysine [nucleus] + H+ [nucleus] + SAH [nucleus]
   Genes: ENSG00000145391

23. (No18)
   0.045537 prot_Q9BZ95 [extracellular] + pmet_HMR_8027 [nucleus] → [protein]-N6,N6,N6-trimethyl-L-lysine [nucleus] + H+ [nucleus] + SAH [nucleus]
   Genes: NSD3

24. (No19)
   0.045537 prot_Q9H5I1 [extracellular] + pmet_HMR_8027 [nucleus] → [protein]-N6,N6,N6-trimethyl-L-lysine [nucleus] + H+ [nucleus] + SAH [nucleus]
   Genes: SUV39H2

25. (No20)
   0.045537 prot_Q96L73 [extracellular] + pmet_HMR_8027 [nucleus] → [protein]-N6,N6,N6-trimethyl-L-lysine [nucleus] + H+ [nucleus] + SAH [nucleus]
   Genes: NSD1

26. (No21)
   2.2011e-08 prot_Q53H47 [extracellular] + pmet_HMR_8027 [nucleus] → [protein]-N6,N6,N6-trimethyl-L-lysine [nucleus] + H+ [nucleus] + SAH [nucleus]
   Genes: SETMAR

27. (No22)
   3.1566e-06 prot_Q9H9B1 [extracellular] + pmet_HMR_8027 [nucleus] → [protein]-N6,N6,N6-trimethyl-L-lysine [nucleus] + H+ [nucleus] + SAH [nucleus]
   Genes: EHMT1

28. (No23)
   0.045537 prot_Q9BYW2 [extracellular] + pmet_HMR_8027 [nucleus] → [protein]-N6,N6,N6-trimethyl-L-lysine [nucleus] + H+ [nucleus] + SAH [nucleus]
   Genes: SETD2

29. (No24)
   3.1566e-06 prot_Q9NQR1 [extracellular] + pmet_HMR_8027 [nucleus] → [protein]-N6,N6,N6-trimethyl-L-lysine [nucleus] + H+ [nucleus] + SAH [nucleus]
   Genes: KMT5A

30. (No25)
   3.1566e-06 prot_Q96KQ7 [extracellular] + pmet_HMR_8027 [nucleus] → [protein]-N6,N6,N6-trimethyl-L-lysine [nucleus] + H+ [nucleus] + SAH [nucleus]
   Genes: EHMT2

31. (No2)
   0.045537 prot_Q8NEZ4 [extracellular] + 0.045537 prot_O14686 [extracellular] + pmet_HMR_8026 [nucleus] → [protein]-N6,N6-dimethyl-L-lysine [nucleus] + H+ [nucleus] + SAH [nucleus]
   Genes: KMT2C and KMT2D

32. (No3)
   0.045537 prot_Q8IZD2 [extracellular] + pmet_HMR_8026 [nucleus] → [protein]-N6,N6-dimethyl-L-lysine [nucleus] + H+ [nucleus] + SAH [nucleus]
   Genes: KMT2E

33. (No4)
   0.045537 prot_O15047 [extracellular] + pmet_HMR_8026 [nucleus] → [protein]-N6,N6-dimethyl-L-lysine [nucleus] + H+ [nucleus] + SAH [nucleus]
   Genes: SETD1A

34. (No5)
   0.045537 prot_O43463 [extracellular] + pmet_HMR_8026 [nucleus] → [protein]-N6,N6-dimethyl-L-lysine [nucleus] + H+ [nucleus] + SAH [nucleus]
   Genes: SUV39H1

35. (No6)
   0.045537 prot_Q8TEK3 [extracellular] + pmet_HMR_8026 [nucleus] → [protein]-N6,N6-dimethyl-L-lysine [nucleus] + H+ [nucleus] + SAH [nucleus]
   Genes: DOT1L

36. (No7)
   0.045537 prot_Q15910 [extracellular] + pmet_HMR_8026 [nucleus] → [protein]-N6,N6-dimethyl-L-lysine [nucleus] + H+ [nucleus] + SAH [nucleus]
   Genes: EZH2

37. (No8)
   0.045537 prot_Q92800 [extracellular] + pmet_HMR_8026 [nucleus] → [protein]-N6,N6-dimethyl-L-lysine [nucleus] + H+ [nucleus] + SAH [nucleus]
   Genes: EZH1

38. (No9)
   0.045537 prot_O96028 [extracellular] + pmet_HMR_8026 [nucleus] → [protein]-N6,N6-dimethyl-L-lysine [nucleus] + H+ [nucleus] + SAH [nucleus]
   Genes: NSD2

39. (No10)
   0.045537 prot_Q4FZB7 [extracellular] + pmet_HMR_8026 [nucleus] → [protein]-N6,N6-dimethyl-L-lysine [nucleus] + H+ [nucleus] + SAH [nucleus]
   Genes: KMT5B

40. (No11)
   0.045537 prot_Q9NR48 [extracellular] + pmet_HMR_8026 [nucleus] → [protein]-N6,N6-dimethyl-L-lysine [nucleus] + H+ [nucleus] + SAH [nucleus]
   Genes: ASH1L

41. (No12)
   0.045537 prot_Q03164 [extracellular] + pmet_HMR_8026 [nucleus] → [protein]-N6,N6-dimethyl-L-lysine [nucleus] + H+ [nucleus] + SAH [nucleus]
   Genes: KMT2A

42. (No13)
   0.045537 prot_Q86Y97 [extracellular] + pmet_HMR_8026 [nucleus] → [protein]-N6,N6-dimethyl-L-lysine [nucleus] + H+ [nucleus] + SAH [nucleus]
   Genes: KMT5C

43. (No14)
   0.045537 prot_Q96T68 [extracellular] + pmet_HMR_8026 [nucleus] → [protein]-N6,N6-dimethyl-L-lysine [nucleus] + H+ [nucleus] + SAH [nucleus]
   Genes: SETDB2

44. (No15)
   0.045537 prot_Q9UPS6 [extracellular] + pmet_HMR_8026 [nucleus] → [protein]-N6,N6-dimethyl-L-lysine [nucleus] + H+ [nucleus] + SAH [nucleus]
   Genes: SETD1B

45. (No16)
   0.045537 prot_Q15047 [extracellular] + pmet_HMR_8026 [nucleus] → [protein]-N6,N6-dimethyl-L-lysine [nucleus] + H+ [nucleus] + SAH [nucleus]
   Genes: SETDB1

46. (No17)
   0.045537 prot_Q8WTS6 [extracellular] + pmet_HMR_8026 [nucleus] → [protein]-N6,N6-dimethyl-L-lysine [nucleus] + H+ [nucleus] + SAH [nucleus]
   Genes: ENSG00000145391

47. (No18)
   0.045537 prot_Q9BZ95 [extracellular] + pmet_HMR_8026 [nucleus] → [protein]-N6,N6-dimethyl-L-lysine [nucleus] + H+ [nucleus] + SAH [nucleus]
   Genes: NSD3

48. (No19)
   0.045537 prot_Q9H5I1 [extracellular] + pmet_HMR_8026 [nucleus] → [protein]-N6,N6-dimethyl-L-lysine [nucleus] + H+ [nucleus] + SAH [nucleus]
   Genes: SUV39H2

49. (No20)
   0.045537 prot_Q96L73 [extracellular] + pmet_HMR_8026 [nucleus] → [protein]-N6,N6-dimethyl-L-lysine [nucleus] + H+ [nucleus] + SAH [nucleus]
   Genes: NSD1

50. (No21)
   2.2011e-08 prot_Q53H47 [extracellular] + pmet_HMR_8026 [nucleus] → [protein]-N6,N6-dimethyl-L-lysine [nucleus] + H+ [nucleus] + SAH [nucleus]
   Genes: SETMAR

51. (No22)
   3.1566e-06 prot_Q9H9B1 [extracellular] + pmet_HMR_8026 [nucleus] → [protein]-N6,N6-dimethyl-L-lysine [nucleus] + H+ [nucleus] + SAH [nucleus]
   Genes: EHMT1

52. (No23)
   0.045537 prot_Q9BYW2 [extracellular] + pmet_HMR_8026 [nucleus] → [protein]-N6,N6-dimethyl-L-lysine [nucleus] + H+ [nucleus] + SAH [nucleus]
   Genes: SETD2

53. (No24)
   3.1566e-06 prot_Q9NQR1 [extracellular] + pmet_HMR_8026 [nucleus] → [protein]-N6,N6-dimethyl-L-lysine [nucleus] + H+ [nucleus] + SAH [nucleus]
   Genes: KMT5A

54. (No25)
   3.1566e-06 prot_Q96KQ7 [extracellular] + pmet_HMR_8026 [nucleus] → [protein]-N6,N6-dimethyl-L-lysine [nucleus] + H+ [nucleus] + SAH [nucleus]
   Genes: EHMT2

55. (No2)
   0.045537 prot_Q8NEZ4 [extracellular] + 0.045537 prot_O14686 [extracellular] + pmet_HMR_8025 [nucleus] → H+ [nucleus] + histone-N6-methyl-L-lysine [nucleus] + SAH [nucleus]
   Genes: KMT2C and KMT2D

56. (No3)
   0.045537 prot_Q8IZD2 [extracellular] + pmet_HMR_8025 [nucleus] → H+ [nucleus] + histone-N6-methyl-L-lysine [nucleus] + SAH [nucleus]
   Genes: KMT2E

57. (No4)
   0.045537 prot_O15047 [extracellular] + pmet_HMR_8025 [nucleus] → H+ [nucleus] + histone-N6-methyl-L-lysine [nucleus] + SAH [nucleus]
   Genes: SETD1A

58. (No5)
   0.045537 prot_O43463 [extracellular] + pmet_HMR_8025 [nucleus] → H+ [nucleus] + histone-N6-methyl-L-lysine [nucleus] + SAH [nucleus]
   Genes: SUV39H1

59. (No6)
   0.045537 prot_Q8TEK3 [extracellular] + pmet_HMR_8025 [nucleus] → H+ [nucleus] + histone-N6-methyl-L-lysine [nucleus] + SAH [nucleus]
   Genes: DOT1L

60. (No7)
   pmet_HMR_8025 [nucleus] + 0.045537 prot_Q15910 [extracellular] → H+ [nucleus] + histone-N6-methyl-L-lysine [nucleus] + SAH [nucleus]
   Genes: EZH2

61. (No8)
   pmet_HMR_8025 [nucleus] + 0.045537 prot_Q92800 [extracellular] → H+ [nucleus] + histone-N6-methyl-L-lysine [nucleus] + SAH [nucleus]
   Genes: EZH1

62. (No9)
   0.045537 prot_O96028 [extracellular] + pmet_HMR_8025 [nucleus] → H+ [nucleus] + histone-N6-methyl-L-lysine [nucleus] + SAH [nucleus]
   Genes: NSD2

63. (No10)
   0.045537 prot_Q4FZB7 [extracellular] + pmet_HMR_8025 [nucleus] → H+ [nucleus] + histone-N6-methyl-L-lysine [nucleus] + SAH [nucleus]
   Genes: KMT5B

64. (No11)
   0.045537 prot_Q9NR48 [extracellular] + pmet_HMR_8025 [nucleus] → H+ [nucleus] + histone-N6-methyl-L-lysine [nucleus] + SAH [nucleus]
   Genes: ASH1L

65. (No12)
   0.045537 prot_Q03164 [extracellular] + pmet_HMR_8025 [nucleus] → H+ [nucleus] + histone-N6-methyl-L-lysine [nucleus] + SAH [nucleus]
   Genes: KMT2A

66. (No13)
   0.045537 prot_Q86Y97 [extracellular] + pmet_HMR_8025 [nucleus] → H+ [nucleus] + histone-N6-methyl-L-lysine [nucleus] + SAH [nucleus]
   Genes: KMT5C

67. (No14)
   0.045537 prot_Q96T68 [extracellular] + pmet_HMR_8025 [nucleus] → H+ [nucleus] + histone-N6-methyl-L-lysine [nucleus] + SAH [nucleus]
   Genes: SETDB2

68. (No15)
   0.045537 prot_Q9UPS6 [extracellular] + pmet_HMR_8025 [nucleus] → H+ [nucleus] + histone-N6-methyl-L-lysine [nucleus] + SAH [nucleus]
   Genes: SETD1B

69. (No16)
   0.045537 prot_Q15047 [extracellular] + pmet_HMR_8025 [nucleus] → H+ [nucleus] + histone-N6-methyl-L-lysine [nucleus] + SAH [nucleus]
   Genes: SETDB1

70. (No17)
   0.045537 prot_Q8WTS6 [extracellular] + pmet_HMR_8025 [nucleus] → H+ [nucleus] + histone-N6-methyl-L-lysine [nucleus] + SAH [nucleus]
   Genes: ENSG00000145391

71. (No18)
   0.045537 prot_Q9BZ95 [extracellular] + pmet_HMR_8025 [nucleus] → H+ [nucleus] + histone-N6-methyl-L-lysine [nucleus] + SAH [nucleus]
   Genes: NSD3

72. (No19)
   0.045537 prot_Q9H5I1 [extracellular] + pmet_HMR_8025 [nucleus] → H+ [nucleus] + histone-N6-methyl-L-lysine [nucleus] + SAH [nucleus]
   Genes: SUV39H2

73. (No20)
   0.045537 prot_Q96L73 [extracellular] + pmet_HMR_8025 [nucleus] → H+ [nucleus] + histone-N6-methyl-L-lysine [nucleus] + SAH [nucleus]
   Genes: NSD1

74. (No21)
   2.2011e-08 prot_Q53H47 [extracellular] + pmet_HMR_8025 [nucleus] → H+ [nucleus] + histone-N6-methyl-L-lysine [nucleus] + SAH [nucleus]
   Genes: SETMAR

75. (No22)
   3.1566e-06 prot_Q9H9B1 [extracellular] + pmet_HMR_8025 [nucleus] → H+ [nucleus] + histone-N6-methyl-L-lysine [nucleus] + SAH [nucleus]
   Genes: EHMT1

76. (No23)
   0.045537 prot_Q9BYW2 [extracellular] + pmet_HMR_8025 [nucleus] → H+ [nucleus] + histone-N6-methyl-L-lysine [nucleus] + SAH [nucleus]
   Genes: SETD2

77. (No24)
   3.1566e-06 prot_Q9NQR1 [extracellular] + pmet_HMR_8025 [nucleus] → H+ [nucleus] + histone-N6-methyl-L-lysine [nucleus] + SAH [nucleus]
   Genes: KMT5A

78. (No25)
   3.1566e-06 prot_Q96KQ7 [extracellular] + pmet_HMR_8025 [nucleus] → H+ [nucleus] + histone-N6-methyl-L-lysine [nucleus] + SAH [nucleus]
   Genes: EHMT2

79. (No1)
   [protein]-N6,N6,N6-trimethyl-L-lysine [endoplasmic reticulum] + H2O [endoplasmic reticulum] + 6.6454e-07 prot_P61009 [extracellular] + 6.6454e-07 prot_P67812 [extracellular] + 6.6454e-07 prot_Q15005 [extracellular] + 6.6454e-07 prot_Q9BY50 [extracellular] + 6.6454e-07 prot_Q9Y6A9 [extracellular] → H+ [endoplasmic reticulum] + N6,N6,N6-trimethyl-L-lysine [endoplasmic reticulum] + [protein] [endoplasmic reticulum]
   Genes: SPCS1 and SPCS2 and SPCS3 and SEC11A and SEC11C

80. HMR_6974
   [protein] + lysine → [protein]-L-lysine + H2O  (cytosol)

81. (arm)
   [protein]-L-lysine + SAM → pmet_HMR_6975  (cytosol)
   Genes: (KMT2C and KMT2B) or (KMT2C and KMT2D) or KMT2E or SETD1A or SUV39H1 or DOT1L or NSD2 or KMT5B or ASH1L or KMT2A or KMT5C or SETDB2 or SETD1B or SETDB1 or ENSG00000145391 or NSD3 or SUV39H2 or NSD1 or SETMAR or EHMT1 or SETD2 or KMT5A or SMYD3 or EHMT2

82. (No1)
   pmet_HMR_6975 [cytosol] + 0.045537 prot_Q8NEZ4 [extracellular] + 0.045537 prot_Q9UMN6 [extracellular] → [protein]-N6-methyl-L-lysine [cytosol] + H+ [cytosol] + SAH [cytosol]
   Genes: KMT2C and KMT2B

83. (arm)
   [protein]-N6-methyl-L-lysine + SAM → pmet_HMR_6976  (cytosol)
   Genes: (KMT2C and KMT2B) or (KMT2C and KMT2D) or KMT2E or SETD1A or SUV39H1 or DOT1L or NSD2 or KMT5B or ASH1L or KMT2A or KMT5C or SETDB2 or SETD1B or SETDB1 or ENSG00000145391 or NSD3 or SUV39H2 or NSD1 or SETMAR or EHMT1 or SETD2 or KMT5A or SMYD3 or EHMT2

84. (No1)
   0.045537 prot_Q8NEZ4 [extracellular] + 0.045537 prot_Q9UMN6 [extracellular] + pmet_HMR_6976 [cytosol] → [protein]-N6,N6-dimethyl-L-lysine [cytosol] + H+ [cytosol] + SAH [cytosol]
   Genes: KMT2C and KMT2B

85. (arm)
   [protein]-N6,N6-dimethyl-L-lysine + SAM → pmet_HMR_6977  (cytosol)
   Genes: (KMT2C and KMT2B) or (KMT2C and KMT2D) or KMT2E or SETD1A or SUV39H1 or DOT1L or NSD2 or KMT5B or ASH1L or KMT2A or KMT5C or SETDB2 or SETD1B or SETDB1 or ENSG00000145391 or NSD3 or SUV39H2 or NSD1 or SETMAR or EHMT1 or SETD2 or KMT5A or SMYD3 or EHMT2

86. (No1)
   0.045537 prot_Q8NEZ4 [extracellular] + 0.045537 prot_Q9UMN6 [extracellular] + pmet_HMR_6977 [cytosol] → [protein]-N6,N6,N6-trimethyl-L-lysine [cytosol] + H+ [cytosol] + SAH [cytosol]
   Genes: KMT2C and KMT2B

87. (No1)
   [protein]-N6,N6,N6-trimethyl-L-lysine [cytosol] + H2O [cytosol] + 6.6454e-07 prot_P61009 [extracellular] + 6.6454e-07 prot_P67812 [extracellular] + 6.6454e-07 prot_Q15005 [extracellular] + 6.6454e-07 prot_Q9BY50 [extracellular] + 6.6454e-07 prot_Q9Y6A9 [extracellular] → [protein] [cytosol] + H+ [cytosol] + N6,N6,N6-trimethyl-L-lysine [cytosol]
   Genes: SPCS1 and SPCS2 and SPCS3 and SEC11A and SEC11C

88. (No1)
   AKG [cytosol] + N6,N6,N6-trimethyl-L-lysine [cytosol] + O2 [cytosol] + 0.0032691 prot_Q9NVH6 [extracellular] → 3-hydroxy-N6,N6,N6-trimethyl-L-lysine [cytosol] + CO2 [cytosol] + succinate [cytosol]
   Genes: TMLHE

89. (No1)
   3-hydroxy-N6,N6,N6-trimethyl-L-lysine [cytosol] + H+ [cytosol] + 1.8519e-05 prot_P34897 [extracellular] → 4-trimethylammoniobutanal [cytosol] + glycine [cytosol]
   Genes: SHMT2

90. (No1)
   4-trimethylammoniobutanal [cytosol] + H2O [cytosol] + NAD+ [cytosol] + 7.9365e-05 prot_P49189 [extracellular] → gamma-butyrobetaine [cytosol] + 2 H+ [cytosol] + NADH [cytosol]
   Genes: ALDH9A1

91. (No1)
   AKG [cytosol] + gamma-butyrobetaine [cytosol] + O2 [cytosol] + 8.1699e-06 prot_O75936 [extracellular] → CO2 [cytosol] + L-carnitine [cytosol] + succinate [cytosol]
   Genes: BBOX1

92. (No2)
   0.045537 prot_Q8NEZ4 [extracellular] + 0.045537 prot_O14686 [extracellular] + pmet_HMR_6977 [cytosol] → [protein]-N6,N6,N6-trimethyl-L-lysine [cytosol] + H+ [cytosol] + SAH [cytosol]
   Genes: KMT2C and KMT2D

93. (No3)
   0.045537 prot_Q8IZD2 [extracellular] + pmet_HMR_6977 [cytosol] → [protein]-N6,N6,N6-trimethyl-L-lysine [cytosol] + H+ [cytosol] + SAH [cytosol]
   Genes: KMT2E

94. (No4)
   0.045537 prot_O15047 [extracellular] + pmet_HMR_6977 [cytosol] → [protein]-N6,N6,N6-trimethyl-L-lysine [cytosol] + H+ [cytosol] + SAH [cytosol]
   Genes: SETD1A

95. (No5)
   0.045537 prot_O43463 [extracellular] + pmet_HMR_6977 [cytosol] → [protein]-N6,N6,N6-trimethyl-L-lysine [cytosol] + H+ [cytosol] + SAH [cytosol]
   Genes: SUV39H1

96. (No6)
   0.045537 prot_Q8TEK3 [extracellular] + pmet_HMR_6977 [cytosol] → [protein]-N6,N6,N6-trimethyl-L-lysine [cytosol] + H+ [cytosol] + SAH [cytosol]
   Genes: DOT1L

97. (No7)
   0.045537 prot_O96028 [extracellular] + pmet_HMR_6977 [cytosol] → [protein]-N6,N6,N6-trimethyl-L-lysine [cytosol] + H+ [cytosol] + SAH [cytosol]
   Genes: NSD2

98. (No8)
   0.045537 prot_Q4FZB7 [extracellular] + pmet_HMR_6977 [cytosol] → [protein]-N6,N6,N6-trimethyl-L-lysine [cytosol] + H+ [cytosol] + SAH [cytosol]
   Genes: KMT5B

99. (No9)
   0.045537 prot_Q9NR48 [extracellular] + pmet_HMR_6977 [cytosol] → [protein]-N6,N6,N6-trimethyl-L-lysine [cytosol] + H+ [cytosol] + SAH [cytosol]
   Genes: ASH1L

100. (No10)
   0.045537 prot_Q03164 [extracellular] + pmet_HMR_6977 [cytosol] → [protein]-N6,N6,N6-trimethyl-L-lysine [cytosol] + H+ [cytosol] + SAH [cytosol]
   Genes: KMT2A

101. (No11)
   0.045537 prot_Q86Y97 [extracellular] + pmet_HMR_6977 [cytosol] → [protein]-N6,N6,N6-trimethyl-L-lysine [cytosol] + H+ [cytosol] + SAH [cytosol]
   Genes: KMT5C

102. (No12)
   0.045537 prot_Q96T68 [extracellular] + pmet_HMR_6977 [cytosol] → [protein]-N6,N6,N6-trimethyl-L-lysine [cytosol] + H+ [cytosol] + SAH [cytosol]
   Genes: SETDB2

103. (No13)
   0.045537 prot_Q9UPS6 [extracellular] + pmet_HMR_6977 [cytosol] → [protein]-N6,N6,N6-trimethyl-L-lysine [cytosol] + H+ [cytosol] + SAH [cytosol]
   Genes: SETD1B

104. (No14)
   0.045537 prot_Q15047 [extracellular] + pmet_HMR_6977 [cytosol] → [protein]-N6,N6,N6-trimethyl-L-lysine [cytosol] + H+ [cytosol] + SAH [cytosol]
   Genes: SETDB1

105. (No15)
   0.045537 prot_Q8WTS6 [extracellular] + pmet_HMR_6977 [cytosol] → [protein]-N6,N6,N6-trimethyl-L-lysine [cytosol] + H+ [cytosol] + SAH [cytosol]
   Genes: ENSG00000145391

106. (No16)
   0.045537 prot_Q9BZ95 [extracellular] + pmet_HMR_6977 [cytosol] → [protein]-N6,N6,N6-trimethyl-L-lysine [cytosol] + H+ [cytosol] + SAH [cytosol]
   Genes: NSD3

107. (No17)
   0.045537 prot_Q9H5I1 [extracellular] + pmet_HMR_6977 [cytosol] → [protein]-N6,N6,N6-trimethyl-L-lysine [cytosol] + H+ [cytosol] + SAH [cytosol]
   Genes: SUV39H2

108. (No18)
   0.045537 prot_Q96L73 [extracellular] + pmet_HMR_6977 [cytosol] → [protein]-N6,N6,N6-trimethyl-L-lysine [cytosol] + H+ [cytosol] + SAH [cytosol]
   Genes: NSD1

109. (No19)
   2.2011e-08 prot_Q53H47 [extracellular] + pmet_HMR_6977 [cytosol] → [protein]-N6,N6,N6-trimethyl-L-lysine [cytosol] + H+ [cytosol] + SAH [cytosol]
   Genes: SETMAR

110. (No20)
   3.1566e-06 prot_Q9H9B1 [extracellular] + pmet_HMR_6977 [cytosol] → [protein]-N6,N6,N6-trimethyl-L-lysine [cytosol] + H+ [cytosol] + SAH [cytosol]
   Genes: EHMT1

111. (No21)
   0.045537 prot_Q9BYW2 [extracellular] + pmet_HMR_6977 [cytosol] → [protein]-N6,N6,N6-trimethyl-L-lysine [cytosol] + H+ [cytosol] + SAH [cytosol]
   Genes: SETD2

112. (No22)
   3.1566e-06 prot_Q9NQR1 [extracellular] + pmet_HMR_6977 [cytosol] → [protein]-N6,N6,N6-trimethyl-L-lysine [cytosol] + H+ [cytosol] + SAH [cytosol]
   Genes: KMT5A

113. (No23)
   0.045537 prot_Q9H7B4 [extracellular] + pmet_HMR_6977 [cytosol] → [protein]-N6,N6,N6-trimethyl-L-lysine [cytosol] + H+ [cytosol] + SAH [cytosol]
   Genes: SMYD3

114. (No24)
   3.1566e-06 prot_Q96KQ7 [extracellular] + pmet_HMR_6977 [cytosol] → [protein]-N6,N6,N6-trimethyl-L-lysine [cytosol] + H+ [cytosol] + SAH [cytosol]
   Genes: EHMT2

115. (No2)
   0.045537 prot_Q8NEZ4 [extracellular] + 0.045537 prot_O14686 [extracellular] + pmet_HMR_6976 [cytosol] → [protein]-N6,N6-dimethyl-L-lysine [cytosol] + H+ [cytosol] + SAH [cytosol]
   Genes: KMT2C and KMT2D

116. (No3)
   0.045537 prot_Q8IZD2 [extracellular] + pmet_HMR_6976 [cytosol] → [protein]-N6,N6-dimethyl-L-lysine [cytosol] + H+ [cytosol] + SAH [cytosol]
   Genes: KMT2E

117. (No4)
   0.045537 prot_O15047 [extracellular] + pmet_HMR_6976 [cytosol] → [protein]-N6,N6-dimethyl-L-lysine [cytosol] + H+ [cytosol] + SAH [cytosol]
   Genes: SETD1A

118. (No5)
   0.045537 prot_O43463 [extracellular] + pmet_HMR_6976 [cytosol] → [protein]-N6,N6-dimethyl-L-lysine [cytosol] + H+ [cytosol] + SAH [cytosol]
   Genes: SUV39H1

119. (No6)
   0.045537 prot_Q8TEK3 [extracellular] + pmet_HMR_6976 [cytosol] → [protein]-N6,N6-dimethyl-L-lysine [cytosol] + H+ [cytosol] + SAH [cytosol]
   Genes: DOT1L

120. (No7)
   0.045537 prot_O96028 [extracellular] + pmet_HMR_6976 [cytosol] → [protein]-N6,N6-dimethyl-L-lysine [cytosol] + H+ [cytosol] + SAH [cytosol]
   Genes: NSD2

121. (No8)
   0.045537 prot_Q4FZB7 [extracellular] + pmet_HMR_6976 [cytosol] → [protein]-N6,N6-dimethyl-L-lysine [cytosol] + H+ [cytosol] + SAH [cytosol]
   Genes: KMT5B

122. (No9)
   0.045537 prot_Q9NR48 [extracellular] + pmet_HMR_6976 [cytosol] → [protein]-N6,N6-dimethyl-L-lysine [cytosol] + H+ [cytosol] + SAH [cytosol]
   Genes: ASH1L

123. (No10)
   0.045537 prot_Q03164 [extracellular] + pmet_HMR_6976 [cytosol] → [protein]-N6,N6-dimethyl-L-lysine [cytosol] + H+ [cytosol] + SAH [cytosol]
   Genes: KMT2A

124. (No11)
   0.045537 prot_Q86Y97 [extracellular] + pmet_HMR_6976 [cytosol] → [protein]-N6,N6-dimethyl-L-lysine [cytosol] + H+ [cytosol] + SAH [cytosol]
   Genes: KMT5C

125. (No12)
   0.045537 prot_Q96T68 [extracellular] + pmet_HMR_6976 [cytosol] → [protein]-N6,N6-dimethyl-L-lysine [cytosol] + H+ [cytosol] + SAH [cytosol]
   Genes: SETDB2

126. (No13)
   0.045537 prot_Q9UPS6 [extracellular] + pmet_HMR_6976 [cytosol] → [protein]-N6,N6-dimethyl-L-lysine [cytosol] + H+ [cytosol] + SAH [cytosol]
   Genes: SETD1B

127. (No14)
   0.045537 prot_Q15047 [extracellular] + pmet_HMR_6976 [cytosol] → [protein]-N6,N6-dimethyl-L-lysine [cytosol] + H+ [cytosol] + SAH [cytosol]
   Genes: SETDB1

128. (No15)
   0.045537 prot_Q8WTS6 [extracellular] + pmet_HMR_6976 [cytosol] → [protein]-N6,N6-dimethyl-L-lysine [cytosol] + H+ [cytosol] + SAH [cytosol]
   Genes: ENSG00000145391

129. (No16)
   0.045537 prot_Q9BZ95 [extracellular] + pmet_HMR_6976 [cytosol] → [protein]-N6,N6-dimethyl-L-lysine [cytosol] + H+ [cytosol] + SAH [cytosol]
   Genes: NSD3

130. (No17)
   0.045537 prot_Q9H5I1 [extracellular] + pmet_HMR_6976 [cytosol] → [protein]-N6,N6-dimethyl-L-lysine [cytosol] + H+ [cytosol] + SAH [cytosol]
   Genes: SUV39H2

131. (No18)
   0.045537 prot_Q96L73 [extracellular] + pmet_HMR_6976 [cytosol] → [protein]-N6,N6-dimethyl-L-lysine [cytosol] + H+ [cytosol] + SAH [cytosol]
   Genes: NSD1

132. (No19)
   2.2011e-08 prot_Q53H47 [extracellular] + pmet_HMR_6976 [cytosol] → [protein]-N6,N6-dimethyl-L-lysine [cytosol] + H+ [cytosol] + SAH [cytosol]
   Genes: SETMAR

133. (No20)
   3.1566e-06 prot_Q9H9B1 [extracellular] + pmet_HMR_6976 [cytosol] → [protein]-N6,N6-dimethyl-L-lysine [cytosol] + H+ [cytosol] + SAH [cytosol]
   Genes: EHMT1

134. (No21)
   0.045537 prot_Q9BYW2 [extracellular] + pmet_HMR_6976 [cytosol] → [protein]-N6,N6-dimethyl-L-lysine [cytosol] + H+ [cytosol] + SAH [cytosol]
   Genes: SETD2

135. (No22)
   3.1566e-06 prot_Q9NQR1 [extracellular] + pmet_HMR_6976 [cytosol] → [protein]-N6,N6-dimethyl-L-lysine [cytosol] + H+ [cytosol] + SAH [cytosol]
   Genes: KMT5A

136. (No23)
   0.045537 prot_Q9H7B4 [extracellular] + pmet_HMR_6976 [cytosol] → [protein]-N6,N6-dimethyl-L-lysine [cytosol] + H+ [cytosol] + SAH [cytosol]
   Genes: SMYD3

137. (No24)
   3.1566e-06 prot_Q96KQ7 [extracellular] + pmet_HMR_6976 [cytosol] → [protein]-N6,N6-dimethyl-L-lysine [cytosol] + H+ [cytosol] + SAH [cytosol]
   Genes: EHMT2

138. (No2)
   pmet_HMR_6975 [cytosol] + 0.045537 prot_Q8NEZ4 [extracellular] + 0.045537 prot_O14686 [extracellular] → [protein]-N6-methyl-L-lysine [cytosol] + H+ [cytosol] + SAH [cytosol]
   Genes: KMT2C and KMT2D

139. (No3)
   pmet_HMR_6975 [cytosol] + 0.045537 prot_Q8IZD2 [extracellular] → [protein]-N6-methyl-L-lysine [cytosol] + H+ [cytosol] + SAH [cytosol]
   Genes: KMT2E

140. (No4)
   pmet_HMR_6975 [cytosol] + 0.045537 prot_O15047 [extracellular] → [protein]-N6-methyl-L-lysine [cytosol] + H+ [cytosol] + SAH [cytosol]
   Genes: SETD1A

141. (No5)
   pmet_HMR_6975 [cytosol] + 0.045537 prot_O43463 [extracellular] → [protein]-N6-methyl-L-lysine [cytosol] + H+ [cytosol] + SAH [cytosol]
   Genes: SUV39H1

142. (No6)
   pmet_HMR_6975 [cytosol] + 0.045537 prot_Q8TEK3 [extracellular] → [protein]-N6-methyl-L-lysine [cytosol] + H+ [cytosol] + SAH [cytosol]
   Genes: DOT1L

143. (No7)
   pmet_HMR_6975 [cytosol] + 0.045537 prot_O96028 [extracellular] → [protein]-N6-methyl-L-lysine [cytosol] + H+ [cytosol] + SAH [cytosol]
   Genes: NSD2

144. (No8)
   pmet_HMR_6975 [cytosol] + 0.045537 prot_Q4FZB7 [extracellular] → [protein]-N6-methyl-L-lysine [cytosol] + H+ [cytosol] + SAH [cytosol]
   Genes: KMT5B

145. (No9)
   pmet_HMR_6975 [cytosol] + 0.045537 prot_Q9NR48 [extracellular] → [protein]-N6-methyl-L-lysine [cytosol] + H+ [cytosol] + SAH [cytosol]
   Genes: ASH1L

146. (No10)
   pmet_HMR_6975 [cytosol] + 0.045537 prot_Q03164 [extracellular] → [protein]-N6-methyl-L-lysine [cytosol] + H+ [cytosol] + SAH [cytosol]
   Genes: KMT2A

147. (No11)
   pmet_HMR_6975 [cytosol] + 0.045537 prot_Q86Y97 [extracellular] → [protein]-N6-methyl-L-lysine [cytosol] + H+ [cytosol] + SAH [cytosol]
   Genes: KMT5C

148. (No12)
   pmet_HMR_6975 [cytosol] + 0.045537 prot_Q96T68 [extracellular] → [protein]-N6-methyl-L-lysine [cytosol] + H+ [cytosol] + SAH [cytosol]
   Genes: SETDB2

149. (No13)
   pmet_HMR_6975 [cytosol] + 0.045537 prot_Q9UPS6 [extracellular] → [protein]-N6-methyl-L-lysine [cytosol] + H+ [cytosol] + SAH [cytosol]
   Genes: SETD1B

150. (No14)
   pmet_HMR_6975 [cytosol] + 0.045537 prot_Q15047 [extracellular] → [protein]-N6-methyl-L-lysine [cytosol] + H+ [cytosol] + SAH [cytosol]
   Genes: SETDB1

151. (No15)
   pmet_HMR_6975 [cytosol] + 0.045537 prot_Q8WTS6 [extracellular] → [protein]-N6-methyl-L-lysine [cytosol] + H+ [cytosol] + SAH [cytosol]
   Genes: ENSG00000145391

152. (No16)
   pmet_HMR_6975 [cytosol] + 0.045537 prot_Q9BZ95 [extracellular] → [protein]-N6-methyl-L-lysine [cytosol] + H+ [cytosol] + SAH [cytosol]
   Genes: NSD3

153. (No17)
   pmet_HMR_6975 [cytosol] + 0.045537 prot_Q9H5I1 [extracellular] → [protein]-N6-methyl-L-lysine [cytosol] + H+ [cytosol] + SAH [cytosol]
   Genes: SUV39H2

154. (No18)
   pmet_HMR_6975 [cytosol] + 0.045537 prot_Q96L73 [extracellular] → [protein]-N6-methyl-L-lysine [cytosol] + H+ [cytosol] + SAH [cytosol]
   Genes: NSD1

155. (No19)
   pmet_HMR_6975 [cytosol] + 2.2011e-08 prot_Q53H47 [extracellular] → [protein]-N6-methyl-L-lysine [cytosol] + H+ [cytosol] + SAH [cytosol]
   Genes: SETMAR

156. (No20)
   pmet_HMR_6975 [cytosol] + 3.1566e-06 prot_Q9H9B1 [extracellular] → [protein]-N6-methyl-L-lysine [cytosol] + H+ [cytosol] + SAH [cytosol]
   Genes: EHMT1

157. (No21)
   pmet_HMR_6975 [cytosol] + 0.045537 prot_Q9BYW2 [extracellular] → [protein]-N6-methyl-L-lysine [cytosol] + H+ [cytosol] + SAH [cytosol]
   Genes: SETD2

158. (No22)
   pmet_HMR_6975 [cytosol] + 3.1566e-06 prot_Q9NQR1 [extracellular] → [protein]-N6-methyl-L-lysine [cytosol] + H+ [cytosol] + SAH [cytosol]
   Genes: KMT5A

159. (No23)
   pmet_HMR_6975 [cytosol] + 0.045537 prot_Q9H7B4 [extracellular] → [protein]-N6-methyl-L-lysine [cytosol] + H+ [cytosol] + SAH [cytosol]
   Genes: SMYD3

160. (No24)
   pmet_HMR_6975 [cytosol] + 3.1566e-06 prot_Q96KQ7 [extracellular] → [protein]-N6-methyl-L-lysine [cytosol] + H+ [cytosol] + SAH [cytosol]
   Genes: EHMT2

161. (No1)
   2-oxoadipate [mitochondria] + CoA [mitochondria] + NAD+ [mitochondria] + 4.8393e-07 prot_P09622 [extracellular] + 4.8393e-07 prot_P36957 [extracellular] + 4.8393e-07 prot_Q02218 [extracellular] → CO2 [mitochondria] + glutaryl-CoA [mitochondria] + NADH [mitochondria]
   Genes: DLD and OGDH and DLST

162. (No1)
   AKG [mitochondria] + H+ [mitochondria] + lysine [mitochondria] + NADPH [mitochondria] + 0.0073877 prot_Q9UDR5 [extracellular] → H2O [mitochondria] + NADP+ [mitochondria] + saccharopine [mitochondria]
   Genes: AASS

163. (arm)
   H2O + NAD+ + saccharopine → pmet_HMR_4667  (mitochondria)
   Genes: AASS or SCCPDH

164. (No1)
   0.0073877 prot_Q9UDR5 [extracellular] + pmet_HMR_4667 [mitochondria] → 2-aminoadipate 6-semialdehyde [mitochondria] + glutamate [mitochondria] + H+ [mitochondria] + NADH [mitochondria]
   Genes: AASS

165. (No1)
   2-aminoadipate 6-semialdehyde [mitochondria] + H2O [mitochondria] + NAD+ [mitochondria] + 7.9365e-05 prot_P49419 [extracellular] → 2 H+ [mitochondria] + L-2-aminoadipate [mitochondria] + NADH [mitochondria]
   Genes: ALDH7A1

166. (reversible) (No1)
   AKG [mitochondria] + L-2-aminoadipate [mitochondria] + 6.3131e-07 prot_Q8N5Z0 [extracellular] → 2-oxoadipate [mitochondria] + glutamate [mitochondria]
   Genes: AADAT

167. (No1)
   2-oxoadipate [mitochondria] + glutamate [mitochondria] + 5.7392e-05 prot_Q8N5Z0 [extracellular] → AKG [mitochondria] + L-2-aminoadipate [mitochondria]
   Genes: AADAT

168. (arm)
   2-oxoadipate + H+ + lipoamide → pmet_HMR_4599  (mitochondria)
   Genes: OGDH or DHTKD1

169. (No1)
   0.00020281 prot_Q02218 [extracellular] + pmet_HMR_4599 [mitochondria] → CO2 [mitochondria] + S-glutaryldihydrolipoamide [mitochondria]
   Genes: OGDH

170. (No1)
   CoA [mitochondria] + S-glutaryldihydrolipoamide [mitochondria] + 9.4162e-06 prot_P36957 [extracellular] → dihydrolipoamide [mitochondria] + glutaryl-CoA [mitochondria]
   Genes: DLST

171. (No2)
   pmet_HMR_4599 [mitochondria] + 0.00020281 prot_Q96HY7 [extracellular] → CO2 [mitochondria] + S-glutaryldihydrolipoamide [mitochondria]
   Genes: DHTKD1

172. (No2)
   pmet_HMR_4667 [mitochondria] + 1.5288e-07 prot_Q8NBX0 [extracellular] → 2-aminoadipate 6-semialdehyde [mitochondria] + glutamate [mitochondria] + H+ [mitochondria] + NADH [mitochondria]
   Genes: SCCPDH

173. (No1)
   H2O [mitochondria] + NADP+ [mitochondria] + saccharopine [mitochondria] + 0.0073877 prot_Q9UDR5 [extracellular] → 2-aminoadipate 6-semialdehyde [mitochondria] + glutamate [mitochondria] + H+ [mitochondria] + NADPH [mitochondria]
   Genes: AASS

174. (No1)
   2-oxoadipate [cytosol] + glutamate [cytosol] + 5.7392e-05 prot_Q8N5Z0 [extracellular] → AKG [cytosol] + L-2-aminoadipate [cytosol]
   Genes: AADAT

175. (reversible) (No1)
   AKG [cytosol] + L-2-aminoadipate [cytosol] + 6.3131e-07 prot_Q8N5Z0 [extracellular] → 2-oxoadipate [cytosol] + glutamate [cytosol]
   Genes: AADAT

176. (No1)
   2-aminoadipate 6-semialdehyde [cytosol] + H2O [cytosol] + NAD+ [cytosol] + 7.9365e-05 prot_P49419 [extracellular] → 2 H+ [cytosol] + L-2-aminoadipate [cytosol] + NADH [cytosol]
   Genes: ALDH7A1

177. (No1)
   1-piperideine-6-carboxylate [cytosol] + H+ [cytosol] + H2O [cytosol] + 2.0129e-05 prot_Q6UVY6 [extracellular] → 2-aminoadipate 6-semialdehyde [cytosol]
   Genes: MOXD1

178. (reversible) (No1)
   2-aminoadipate 6-semialdehyde [cytosol] + 2.0129e-05 prot_Q6UVY6 [extracellular] → 1-piperideine-6-carboxylate [cytosol] + H+ [cytosol] + H2O [cytosol]
   Genes: MOXD1

Genes: DLD, OGDH, DLST, AASS, AADAT, DHTKD1, SCCPDH, ALDH7A1, MOXD1, KMT2C, KMT2B, KMT2D, KMT2E, SETD1A, SUV39H1, DOT1L, NSD2, KMT5B, ASH1L, KMT2A, KMT5C, SETDB2, SETD1B, SETDB1, ENSG00000145391, NSD3, SUV39H2, NSD1, SETMAR, EHMT1, SETD2, KMT5A, SMYD3, EHMT2, SPCS1, SPCS2, SPCS3, SEC11A, SEC11C, TMLHE, SHMT2, ALDH9A1, BBOX1, EZH2, EZH1

Subsystem: Lysine metabolism